Aminosugar metabolism in Bacteroides vulgatus ERR1203951
Subsystem of AGORA2 Bacteroides vulgatus ERR1203951, a genome-scale metabolic model of Bacteroides vulgatus ERR1203951, version 2.01. It holds 17 reactions and 39 genes.

1. N-Acetylglucosamine-6-Phosphate Deacetylase, EC 3.5.1.25
   N-acetyl-D-glucosamine 6-phosphate(2-) + Water → Acetate + D-Glucosamine 6-phosphate  (cytosol)
   Genes: ERR1203951.contigs.RAST.CDS.4414 or ERR1203951.contigs.RAST.CDS.4282

2. Glucosamine-6-Phosphate Deaminase, EC 3.5.99.6
   D-Glucosamine 6-phosphate + Water → D-Fructose 6-phosphate + Ammonium  (cytosol)
   Genes: ERR1203951.contigs.RAST.CDS.1351 or ERR1203951.contigs.RAST.CDS.1352

3. Glutamine-Fructose-6-Phosphate Transaminase, EC 2.6.1.16
   D-Fructose 6-phosphate + L-glutamine → D-Glucosamine 6-phosphate + L-glutamate  (cytosol)
   Genes: ERR1203951.contigs.RAST.CDS.3083

4. Hexosaminidase, EC 3.2.1.52
   N,N-diacetylchitobiose + Water ⇌ 2 N-acetyl-D-glucosamine  (cytosol)
   Genes: ERR1203951.contigs.RAST.CDS.2756 or ERR1203951.contigs.RAST.CDS.3278 or ERR1203951.contigs.RAST.CDS.4016 or ERR1203951.contigs.RAST.CDS.3144 or ERR1203951.contigs.RAST.CDS.4273 or ERR1203951.contigs.RAST.CDS.2524 or ERR1203951.contigs.RAST.CDS.2831 or ERR1203951.contigs.RAST.CDS.3143 or ERR1203951.contigs.RAST.CDS.4279 or ERR1203951.contigs.RAST.CDS.2782 or ERR1203951.contigs.RAST.CDS.4277

5. N-Acetylglucosamine 2-Epimerase, EC 5.1.3.8
   N-acetyl-D-glucosamine ⇌ N-acetyl-D-mannosamine  (cytosol)
   Genes: ERR1203951.contigs.RAST.CDS.1354

6. N-acetylneuraminate synthase, EC 2.5.1.56, 4.1.3.19
   N-acetyl-D-mannosamine + Water + Phosphoenolpyruvate → N-acetylneuraminate + hydrogenphosphate  (cytosol)
   Genes: ERR1203951.contigs.RAST.CDS.2509 or ERR1203951.contigs.RAST.CDS.1156

7. N-Acetylneuraminate lyase, EC 4.1.3.3
   N-acetylneuraminate → N-acetyl-D-mannosamine + Pyruvate  (cytosol)
   Genes: ERR1203951.contigs.RAST.CDS.1355

8. UDP-N-acetyl-D-glucosamine 2-epimerase (Hydrolysis), EC 3.2.1.183, 5.1.3.14, 5.1.3.7
   Water + UDP-N-acetyl-alpha-D-glucosamine(2-) ⇌ N-acetyl-D-mannosamine + proton + UDP  (cytosol)
   Genes: ERR1203951.contigs.RAST.CDS.3253 or ERR1203951.contigs.RAST.CDS.2512

9. CMP Sialic Acid Synthase, EC 2.7.7.43
   N-acetylneuraminate + CTP → CMP-N-acetyl-beta-neuraminate(2-) + Diphosphate  (cytosol)
   Genes: ERR1203951.contigs.RAST.CDS.1155 or ERR1203951.contigs.RAST.CDS.2508

10. Hexokinase (D-Glucosamine:ATP), EC 2.7.1.1, 2.7.1.8
   ATP + D-Glucosamine → ADP + D-Glucosamine 6-phosphate + proton  (cytosol)

11. UDP-N-Acetylglucosamine Diphosphorylase, EC 2.7.7.23
   N-Acetyl-D-glucosamine 1-phosphate + proton + UTP → Diphosphate + UDP-N-acetyl-alpha-D-glucosamine(2-)  (cytosol)

12. UDP-N-acetylglucosamine 2-epimerase, EC 5.1.3.14
   UDP-N-acetyl-alpha-D-glucosamine(2-) ⇌ UDP-N-acetyl-D-mannosamine  (cytosol)
   Genes: ERR1203951.contigs.RAST.CDS.3253 or ERR1203951.contigs.RAST.CDS.2512

13. beta-1,4-N-acetylmannosaminyltransferase, EC 2.4.1.187
   UDP-N-acetyl-D-mannosamine + Undecaprenyl diphospho N-acetyl-glucosamine ⇌ N-Acetyl-beta-D-mannosaminyl-1,4-N-acetyl-D- glucosaminyldiphosphoundecaprenol + proton + UDP  (cytosol)
   Genes: ERR1203951.contigs.RAST.CDS.3828 or ERR1203951.contigs.RAST.CDS.1030 or ERR1203951.contigs.RAST.CDS.2991

14. UDP-N-Acetylglucosamine 4-Epimerase, EC 5.1.3.7
   UDP-N-acetyl-alpha-D-glucosamine(2-) ⇌ UDP-N-acetyl-D-galactosamine(2-)  (cytosol)
   Genes: ERR1203951.contigs.RAST.CDS.2948 or ERR1203951.contigs.RAST.CDS.890 or ERR1203951.contigs.RAST.CDS.4169 or ERR1203951.contigs.RAST.CDS.28 or ERR1203951.contigs.RAST.CDS.889 or ERR1203951.contigs.RAST.CDS.54 or ERR1203951.contigs.RAST.CDS.2493

15. UDP-N-acetylglucosamine acyltransferase, EC 2.3.1.129
   (R)-3-Hydroxytetradecanoyl-[acyl-carrier protein] + UDP-N-acetyl-alpha-D-glucosamine(2-) ⇌ acyl carrier protein + UDP-3-O-(3-hydroxytetradecanoyl)-N-acetylglucosamine  (cytosol)
   Genes: ERR1203951.contigs.RAST.CDS.3464 or ERR1203951.contigs.RAST.CDS.2817

16. UDP-N-acetylglucosamine 1-carboxyvinyltransferase (EC 2.5.1.7)
   Phosphoenolpyruvate + UDP-N-acetyl-alpha-D-glucosamine(2-) ⇌ hydrogenphosphate + UDP-N-acetyl-3-O-(1-carboxyvinyl)-D-glucosamine  (cytosol)
   Genes: ERR1203951.contigs.RAST.CDS.1659

17. UDPgalactopyranose mutase, EC 5.4.99.9
   UDP-D-galactose(2-) → UDP-D-galacto-1,4-furanose  (cytosol)
   Genes: ERR1203951.contigs.RAST.CDS.2723 or ERR1203951.contigs.RAST.CDS.4168

Genes: ERR1203951.contigs.RAST.CDS.1354, ERR1203951.contigs.RAST.CDS.2509, ERR1203951.contigs.RAST.CDS.1156, ERR1203951.contigs.RAST.CDS.1355, ERR1203951.contigs.RAST.CDS.4414, ERR1203951.contigs.RAST.CDS.4282, ERR1203951.contigs.RAST.CDS.2756, ERR1203951.contigs.RAST.CDS.3278, ERR1203951.contigs.RAST.CDS.4016, ERR1203951.contigs.RAST.CDS.3144, ERR1203951.contigs.RAST.CDS.4273, ERR1203951.contigs.RAST.CDS.2524, ERR1203951.contigs.RAST.CDS.2831, ERR1203951.contigs.RAST.CDS.3143, ERR1203951.contigs.RAST.CDS.4279, ERR1203951.contigs.RAST.CDS.2782, ERR1203951.contigs.RAST.CDS.4277, ERR1203951.contigs.RAST.CDS.1155, ERR1203951.contigs.RAST.CDS.2508, ERR1203951.contigs.RAST.CDS.1351, ERR1203951.contigs.RAST.CDS.1352, ERR1203951.contigs.RAST.CDS.3083, ERR1203951.contigs.RAST.CDS.3828, ERR1203951.contigs.RAST.CDS.1030, ERR1203951.contigs.RAST.CDS.2991, ERR1203951.contigs.RAST.CDS.3253, ERR1203951.contigs.RAST.CDS.2512, ERR1203951.contigs.RAST.CDS.2948, ERR1203951.contigs.RAST.CDS.890, ERR1203951.contigs.RAST.CDS.4169, ERR1203951.contigs.RAST.CDS.28, ERR1203951.contigs.RAST.CDS.889, ERR1203951.contigs.RAST.CDS.54, ERR1203951.contigs.RAST.CDS.2493, ERR1203951.contigs.RAST.CDS.3464, ERR1203951.contigs.RAST.CDS.2817, ERR1203951.contigs.RAST.CDS.1659, ERR1203951.contigs.RAST.CDS.2723, ERR1203951.contigs.RAST.CDS.4168